Arginine and proline metabolism - Brucella suis ZW046
KEGG pathway bsg00330
Organism: Brucella suis ZW046 (Prokaryotes > Bacteria > Alphaproteobacteria > Brucella)
Derived from the reference map by orthology, which does not show that the pathway is active here.
Class: Metabolism > Amino acid metabolism

Proline biosynthesis, glutamate => proline (module M00015, complete in this genome):
Step 1: L-Glutamate => L-Glutamyl 5-phosphate. ATP + L-Glutamate <=> ADP + L-Glutamyl 5-phosphate (R00239, EC 2.7.2.11). Catalysed by glutamate 5-kinase: IY72_14455, IY72_08810.
Step 2: L-Glutamyl 5-phosphate => L-Glutamate 5-semialdehyde. L-Glutamate 5-semialdehyde + Orthophosphate + NADP+ <=> L-Glutamyl 5-phosphate + NADPH + H+ (R03313, EC 1.2.1.41). Catalysed by glutamate-5-semialdehyde dehydrogenase: proA (IY72_14450), proA (IY72_08805).
Step 3: L-Glutamate 5-semialdehyde <=> (S)-1-Pyrroline-5-carboxylate. L-Glutamate 5-semialdehyde <=> (S)-1-Pyrroline-5-carboxylate + H2O (R03314). Non-enzymatic.
Step 4: (S)-1-Pyrroline-5-carboxylate <=> L-Proline. L-Proline + NADP+ <=> (S)-1-Pyrroline-5-carboxylate + NADPH + H+ (R01251, EC 1.5.1.2). Catalysed by pyrroline-5-carboxylate reductase: IY72_14870.

Polyamine biosynthesis, arginine => ornithine => putrescine (module M00134, complete in this genome):
Step 1: L-Arginine => L-Ornithine. L-Arginine + H2O <=> L-Ornithine + Urea (R00551, EC 3.5.3.1). Catalysed by arginase: IY72_15435.
Step 2: L-Ornithine => Putrescine. L-Ornithine <=> Putrescine + CO2 (R00670, EC 4.1.1.17). Catalysed by ornithine decarboxylase: IY72_11140.

Proline degradation, proline => glutamate (module M00970, complete in this genome):
Step 1: L-Proline => (S)-1-Pyrroline-5-carboxylate. L-Proline + Quinone <=> (S)-1-Pyrroline-5-carboxylate + Hydroquinone (R01253, EC 1.5.5.2). Catalysed by RHH-type transcriptional regulator, proline utilization regulon repressor / proline dehydrogenase / delta 1-pyrroline-5-carboxylate dehydrogenase: putA (IY72_14590).
Step 2: (S)-1-Pyrroline-5-carboxylate <=> L-Glutamate 5-semialdehyde. L-Glutamate 5-semialdehyde <=> (S)-1-Pyrroline-5-carboxylate + H2O (R03314). Non-enzymatic.
Step 3: L-Glutamate 5-semialdehyde => L-Glutamate. L-Glutamate 5-semialdehyde + NADP+ + H2O <=> L-Glutamate + NADPH + H+ (R13148, EC 1.2.1.88). Catalysed by RHH-type transcriptional regulator, proline utilization regulon repressor / proline dehydrogenase / delta 1-pyrroline-5-carboxylate dehydrogenase: putA.

GABA biosynthesis, prokaryotes, putrescine => GABA (module M00136, partly present):
Step 1: Putrescine => gamma-L-Glutamylputrescine. Reaction R07414. No gene is listed for this step.
Step 2: gamma-L-Glutamylputrescine => gamma-Glutamyl-gamma-aminobutyraldehyde. gamma-L-Glutamylputrescine + H2O + Oxygen <=> gamma-Glutamyl-gamma-aminobutyraldehyde + Ammonia + Hydrogen peroxide (R07415, EC 1.4.3.-). Catalysed by gamma-glutamylputrescine oxidase: IY72_14805.
Step 3: gamma-Glutamyl-gamma-aminobutyraldehyde => 4-(L-gamma-Glutamylamino)butanoate. gamma-Glutamyl-gamma-aminobutyraldehyde + NAD+ + H2O <=> 4-(L-gamma-Glutamylamino)butanoate + NADH + H+ (R07417, EC 1.2.1.99). Catalysed by 4-(gamma-glutamylamino)butanal dehydrogenase: IY72_16875. Alternatively: gamma-Glutamyl-gamma-aminobutyraldehyde + NADP+ + H2O <=> 4-(L-gamma-Glutamylamino)butanoate + NADPH + H+ (R07418, EC 1.2.1.99). Catalysed by 4-(gamma-glutamylamino)butanal dehydrogenase: IY72_16875.
Step 4: 4-(L-gamma-Glutamylamino)butanoate => 4-Aminobutanoate. Reaction R07419. No gene is listed for this step.

Further reactions:
* Agmatine => Putrescine. Agmatine + H2O <=> Putrescine + Urea (R01157, EC 3.5.3.11). Catalysed by agmatinase: IY72_03675, IY72_09330.
* N4-Acetylaminobutanal => 4-Acetamidobutanoate. N4-Acetylaminobutanal + NAD+ + H2O <=> 4-Acetamidobutanoate + NADH + H+ (R05050, EC 1.2.1.3). Catalysed by aldehyde dehydrogenase (NAD+): IY72_16020, IY72_13945.
* (S)-1-Pyrroline-5-carboxylate <=> L-Proline. L-Proline + NAD+ <=> (S)-1-Pyrroline-5-carboxylate + NADH + H+ (R01248, EC 1.5.1.2). Catalysed by pyrroline-5-carboxylate reductase: IY72_14870.
* 4-Guanidinobutanamide => 4-Guanidinobutanoate. 4-Guanidinobutanamide + H2O <=> 4-Guanidinobutanoate + Ammonia (R03180, EC 3.5.1.4). Catalysed by amidase: IY72_07640, IY72_11135, IY72_16505.
* 4-Aminobutyraldehyde => 4-Aminobutanoate. 4-Aminobutyraldehyde + NADP+ + H2O <=> 4-Aminobutanoate + NADPH + H+ (R01986, EC 1.2.1.3). Catalysed by aldehyde dehydrogenase (NAD+): IY72_16020, IY72_13945.
* 4-Aminobutyraldehyde => 4-Aminobutanoate. 4-Aminobutyraldehyde + NAD+ + H2O <=> 4-Aminobutanoate + NADH + H+ (R02549, EC 1.2.1.3). Catalysed by aldehyde dehydrogenase (NAD+): IY72_16020, IY72_13945.
* Carboxyspermidine => Spermidine. Carboxyspermidine <=> Spermidine + CO2 (R09081, EC 4.1.1.96). Catalysed by carboxynorspermidine decarboxylase: IY72_01495.
* Creatinine <=> Creatine. Creatinine + H2O <=> Creatine (R01884, EC 3.5.2.10). Catalysed by creatinine amidohydrolase: IY72_15870.
* L-Glutamate 5-semialdehyde => L-Glutamate. L-Glutamate 5-semialdehyde + NAD+ + H2O <=> L-Glutamate + NADH + H+ (R00245, EC 1.2.1.88). Catalysed by RHH-type transcriptional regulator, proline utilization regulon repressor / proline dehydrogenase / delta 1-pyrroline-5-carboxylate dehydrogenase: putA.
* (S)-1-Pyrroline-5-carboxylate => L-Glutamate. (S)-1-Pyrroline-5-carboxylate + NAD+ + 2 H2O <=> L-Glutamate + NADH + H+ (R00707, EC 1.2.1.88). Catalysed by RHH-type transcriptional regulator, proline utilization regulon repressor / proline dehydrogenase / delta 1-pyrroline-5-carboxylate dehydrogenase: putA.
* L-1-Pyrroline-3-hydroxy-5-carboxylate => Hydroxyproline. Hydroxyproline + NAD+ <=> L-1-Pyrroline-3-hydroxy-5-carboxylate + NADH + H+ (R03291, EC 1.5.1.2). Catalysed by pyrroline-5-carboxylate reductase: IY72_14870.
* L-1-Pyrroline-3-hydroxy-5-carboxylate => Hydroxyproline. Hydroxyproline + NADP+ <=> L-1-Pyrroline-3-hydroxy-5-carboxylate + NADPH + H+ (R03293, EC 1.5.1.2). Catalysed by pyrroline-5-carboxylate reductase: IY72_14870.
* L-4-Hydroxyglutamate semialdehyde => L-erythro-4-Hydroxyglutamate. L-erythro-4-Hydroxyglutamate + NADH + H+ <=> L-4-Hydroxyglutamate semialdehyde + NAD+ + H2O (R05051, EC 1.2.1.88). Catalysed by RHH-type transcriptional regulator, proline utilization regulon repressor / proline dehydrogenase / delta 1-pyrroline-5-carboxylate dehydrogenase: putA.
* L-erythro-4-Hydroxyglutamate => (4R)-4-Hydroxy-2-oxoglutarate. L-erythro-4-Hydroxyglutamate + 2-Oxoglutarate <=> (4R)-4-Hydroxy-2-oxoglutarate + L-Glutamate (R05052, EC 2.6.1.1). Catalysed by aspartate aminotransferase: IY72_07090.
* L-erythro-4-Hydroxyglutamate => (4R)-4-Hydroxy-2-oxoglutarate. D-Aspartate + (4R)-4-Hydroxy-2-oxoglutarate <=> Oxaloacetate + L-erythro-4-Hydroxyglutamate (R05053, EC 2.6.1.21). Catalysed by D-alanine transaminase: IY72_15610.
* L-1-Pyrroline-3-hydroxy-5-carboxylate => L-erythro-4-Hydroxyglutamate. L-1-Pyrroline-3-hydroxy-5-carboxylate + NAD+ + 2 H2O <=> L-erythro-4-Hydroxyglutamate + NADH + H+ (R04444, EC 1.2.1.88). Catalysed by RHH-type transcriptional regulator, proline utilization regulon repressor / proline dehydrogenase / delta 1-pyrroline-5-carboxylate dehydrogenase: putA.
* L-1-Pyrroline-3-hydroxy-5-carboxylate => L-erythro-4-Hydroxyglutamate. L-1-Pyrroline-3-hydroxy-5-carboxylate + NADP+ + 2 H2O <=> L-erythro-4-Hydroxyglutamate + NADPH + H+ (R04445, EC 1.2.1.88). Catalysed by RHH-type transcriptional regulator, proline utilization regulon repressor / proline dehydrogenase / delta 1-pyrroline-5-carboxylate dehydrogenase: putA.
* L-Ornithine <=> L-Proline. L-Ornithine <=> L-Proline + Ammonia (R00671, EC 4.3.1.12). Catalysed by ornithine cyclodeaminase: IY72_15430.
* Peptide => L-Proline. Peptide + H2O <=> L-Proline + Peptide (R00135, EC 3.4.11.5). Catalysed by proline iminopeptidase: IY72_01405.
* trans-3-Hydroxy-L-proline => 1-Pyrroline-2-carboxylate. trans-3-Hydroxy-L-proline <=> 1-Pyrroline-2-carboxylate + H2O (R04374, EC 4.2.1.77). Catalysed by trans-L-3-hydroxyproline dehydratase: IY72_01505.
* Carboxynorspermidine => Norspermidine. Carboxynorspermidine <=> Norspermidine + CO2 (R09082, EC 4.1.1.96). Catalysed by carboxynorspermidine decarboxylase: IY72_01495.

Modules complete in this genome:
* Polyamine biosynthesis, arginine => ornithine => putrescine (M00134)
* Proline biosynthesis, glutamate => proline (M00015)
* Proline degradation, proline => glutamate (M00970)
